One subsystem of AGORA2 Erysipelotrichaceae nov ERR1022368, a genome-scale metabolic model of Erysipelotrichaceae nov ERR1022368, version 2.01: 97 reactions and 108 genes.

1. Acetaldehyde Reversible Transport
   Acetaldehyde [extracellular space] ⇌ Acetaldehyde [cytosol]
   MetaNetX MNXR95212

2. N-Acetyl-D-glucosamine transport via PEP:Pyr PTS, EC 2.7.1.69
   N-acetyl-D-glucosamine [extracellular space] + Phosphoenolpyruvate [cytosol] → N-acetyl-D-glucosamine 6-phosphate(2-) [cytosol] + Pyruvate [cytosol]
   Genes: ERR1022368.contigs.RAST.CDS.1498 and ERR1022368.contigs.RAST.CDS.2292 and ERR1022368.contigs.RAST.CDS.2292 and ERR1022368.contigs.RAST.CDS.803
   MetaNetX MNXR81468

3. L-alanyl-L-aspartate transport via ABC system
   L-alanyl-L-aspartate [extracellular space] + ATP [cytosol] + H2O [cytosol] → ADP [cytosol] + L-alanyl-L-aspartate [cytosol] + H+ [cytosol] + phosphate [cytosol]
   Genes: (ERR1022368.contigs.RAST.CDS.1156 or ERR1022368.contigs.RAST.CDS.1967) or ERR1022368.contigs.RAST.CDS.1158 or (ERR1022368.contigs.RAST.CDS.1966 or ERR1022368.contigs.RAST.CDS.1157) or (ERR1022368.contigs.RAST.CDS.1160 or ERR1022368.contigs.RAST.CDS.2117 or ERR1022368.contigs.RAST.CDS.1203 or ERR1022368.contigs.RAST.CDS.1963 or ERR1022368.contigs.RAST.CDS.1205 or ERR1022368.contigs.RAST.CDS.1204)
   MetaNetX MNXR66728

4. L-alanyl-L-glutamine transport via ABC system
   L-alanyl-L-glutamine [extracellular space] + ATP [cytosol] + H2O [cytosol] → ADP [cytosol] + L-alanyl-L-glutamine [cytosol] + H+ [cytosol] + phosphate [cytosol]
   Genes: (ERR1022368.contigs.RAST.CDS.1967 or ERR1022368.contigs.RAST.CDS.1156) or ERR1022368.contigs.RAST.CDS.1158 or (ERR1022368.contigs.RAST.CDS.1157 or ERR1022368.contigs.RAST.CDS.1966) or (ERR1022368.contigs.RAST.CDS.1963 or ERR1022368.contigs.RAST.CDS.1204 or ERR1022368.contigs.RAST.CDS.1205 or ERR1022368.contigs.RAST.CDS.2117 or ERR1022368.contigs.RAST.CDS.1160 or ERR1022368.contigs.RAST.CDS.1203)
   MetaNetX MNXR66733

5. L-alanyl-L-glutamate transport via ABC system
   L-alanyl-L-glutamate [extracellular space] + ATP [cytosol] + H2O [cytosol] → ADP [cytosol] + L-alanyl-L-glutamate [cytosol] + H+ [cytosol] + phosphate [cytosol]
   Genes: (ERR1022368.contigs.RAST.CDS.1967 or ERR1022368.contigs.RAST.CDS.1156) or ERR1022368.contigs.RAST.CDS.1158 or (ERR1022368.contigs.RAST.CDS.1157 or ERR1022368.contigs.RAST.CDS.1966) or (ERR1022368.contigs.RAST.CDS.1963 or ERR1022368.contigs.RAST.CDS.1205 or ERR1022368.contigs.RAST.CDS.1204 or ERR1022368.contigs.RAST.CDS.2117 or ERR1022368.contigs.RAST.CDS.1160 or ERR1022368.contigs.RAST.CDS.1203)
   MetaNetX MNXR27782

6. L-alanylglycine transport via ABC system
   L-alanylglycine [extracellular space] + ATP [cytosol] + H2O [cytosol] → ADP [cytosol] + L-alanylglycine [cytosol] + H+ [cytosol] + phosphate [cytosol]
   Genes: (ERR1022368.contigs.RAST.CDS.1967 or ERR1022368.contigs.RAST.CDS.1156) or ERR1022368.contigs.RAST.CDS.1158 or (ERR1022368.contigs.RAST.CDS.1966 or ERR1022368.contigs.RAST.CDS.1157) or (ERR1022368.contigs.RAST.CDS.1204 or ERR1022368.contigs.RAST.CDS.1963 or ERR1022368.contigs.RAST.CDS.1205 or ERR1022368.contigs.RAST.CDS.2117 or ERR1022368.contigs.RAST.CDS.1160 or ERR1022368.contigs.RAST.CDS.1203)
   MetaNetX MNXR66734

7. L-alanyl-L-histidine transport via ABC system
   L-alanyl-L-histidine [extracellular space] + ATP [cytosol] + H2O [cytosol] → ADP [cytosol] + L-alanyl-L-histidine [cytosol] + H+ [cytosol] + phosphate [cytosol]
   Genes: (ERR1022368.contigs.RAST.CDS.1967 or ERR1022368.contigs.RAST.CDS.1156) or ERR1022368.contigs.RAST.CDS.1158 or (ERR1022368.contigs.RAST.CDS.1157 or ERR1022368.contigs.RAST.CDS.1966) or (ERR1022368.contigs.RAST.CDS.1963 or ERR1022368.contigs.RAST.CDS.1205 or ERR1022368.contigs.RAST.CDS.1204 or ERR1022368.contigs.RAST.CDS.1203 or ERR1022368.contigs.RAST.CDS.2117 or ERR1022368.contigs.RAST.CDS.1160)
   MetaNetX MNXR66735

8. L-alanyl-L-leucine transport via ABC system
   L-alanyl-L-leucine [extracellular space] + ATP [cytosol] + H2O [cytosol] → ADP [cytosol] + L-alanyl-L-leucine [cytosol] + H+ [cytosol] + phosphate [cytosol]
   Genes: (ERR1022368.contigs.RAST.CDS.1156 or ERR1022368.contigs.RAST.CDS.1967) or ERR1022368.contigs.RAST.CDS.1158 or (ERR1022368.contigs.RAST.CDS.1966 or ERR1022368.contigs.RAST.CDS.1157) or (ERR1022368.contigs.RAST.CDS.1963 or ERR1022368.contigs.RAST.CDS.1204 or ERR1022368.contigs.RAST.CDS.1205 or ERR1022368.contigs.RAST.CDS.1203 or ERR1022368.contigs.RAST.CDS.2117 or ERR1022368.contigs.RAST.CDS.1160)
   MetaNetX MNXR66736

9. L-alanyl-L-threonine transport via ABC system
   L-alanyl-L-threonine [extracellular space] + ATP [cytosol] + H2O [cytosol] → ADP [cytosol] + L-alanyl-L-threonine [cytosol] + H+ [cytosol] + phosphate [cytosol]
   Genes: (ERR1022368.contigs.RAST.CDS.1156 or ERR1022368.contigs.RAST.CDS.1967) or ERR1022368.contigs.RAST.CDS.1158 or (ERR1022368.contigs.RAST.CDS.1966 or ERR1022368.contigs.RAST.CDS.1157) or (ERR1022368.contigs.RAST.CDS.1205 or ERR1022368.contigs.RAST.CDS.1963 or ERR1022368.contigs.RAST.CDS.1204 or ERR1022368.contigs.RAST.CDS.1203 or ERR1022368.contigs.RAST.CDS.2117 or ERR1022368.contigs.RAST.CDS.1160)
   MetaNetX MNXR79909

10. L-Alanine Reversible Transport via Proton Symport
   L-alanine [extracellular space] + H+ [extracellular space] ⇌ L-alanine [cytosol] + H+ [cytosol]
   MetaNetX MNXR95704

11. arbutin transport via PEP:Pyr PTS
   Arbutin [extracellular space] + Phosphoenolpyruvate [cytosol] → Arbutin 6-phosphate [cytosol] + Pyruvate [cytosol]
   Genes: ERR1022368.contigs.RAST.CDS.1498 and (ERR1022368.contigs.RAST.CDS.1127 or ERR1022368.contigs.RAST.CDS.2383 or ERR1022368.contigs.RAST.CDS.1907 or ERR1022368.contigs.RAST.CDS.1001 or ERR1022368.contigs.RAST.CDS.1296) and (ERR1022368.contigs.RAST.CDS.2383 or ERR1022368.contigs.RAST.CDS.1127 or ERR1022368.contigs.RAST.CDS.1296 or ERR1022368.contigs.RAST.CDS.1001 or ERR1022368.contigs.RAST.CDS.1907) and ERR1022368.contigs.RAST.CDS.803 and (ERR1022368.contigs.RAST.CDS.1907 or ERR1022368.contigs.RAST.CDS.1296 or ERR1022368.contigs.RAST.CDS.1001 or ERR1022368.contigs.RAST.CDS.1127 or ERR1022368.contigs.RAST.CDS.2383)
   MetaNetX MNXR27756

12. arsenobetaine transport in via proton symport
   Arsenobetaine [extracellular space] + H+ [extracellular space] ⇌ Arsenobetaine [cytosol] + H+ [cytosol]
   Genes: ERR1022368.contigs.RAST.CDS.798
   MetaNetX MNXR79899

13. Biotin transport via ABC system
   ATP [cytosol] + Biotin [extracellular space] + H2O [cytosol] → ADP [cytosol] + Biotin [cytosol] + H+ [cytosol] + phosphate [cytosol]
   Genes: ERR1022368.contigs.RAST.CDS.1944
   MetaNetX MNXR27598

14. Calcium transport via proton antiport, irreversible
   calcium(2+) [extracellular space] + H+ [cytosol] → calcium(2+) [cytosol] + H+ [extracellular space]
   MetaNetX MNXR1036

15. cadmium transport out via ABC system, EC 3.6.3.3, 3.6.3.46
   ATP [cytosol] + Cadmium [cytosol] + H2O [cytosol] → ADP [cytosol] + Cadmium [extracellular space] + H+ [cytosol] + phosphate [cytosol]
   Genes: ERR1022368.contigs.RAST.CDS.242 or ERR1022368.contigs.RAST.CDS.1829 or ERR1022368.contigs.RAST.CDS.853
   MetaNetX MNXR19981

16. cellobiose transport via PEPPyr PTS
   cellobiose [extracellular space] + Phosphoenolpyruvate [cytosol] → 6-Phospho-beta-D-glucosyl-(1,4)-D-glucose [cytosol] + Pyruvate [cytosol]
   Genes: ((ERR1022368.contigs.RAST.CDS.695 or ERR1022368.contigs.RAST.CDS.1851 or ERR1022368.contigs.RAST.CDS.1628 or ERR1022368.contigs.RAST.CDS.129 or ERR1022368.contigs.RAST.CDS.1763 or ERR1022368.contigs.RAST.CDS.885 or ERR1022368.contigs.RAST.CDS.124 or ERR1022368.contigs.RAST.CDS.1242 or ERR1022368.contigs.RAST.CDS.1695 or ERR1022368.contigs.RAST.CDS.987 or ERR1022368.contigs.RAST.CDS.1682 or ERR1022368.contigs.RAST.CDS.1153 or ERR1022368.contigs.RAST.CDS.402 or ERR1022368.contigs.RAST.CDS.642 or ERR1022368.contigs.RAST.CDS.1320 or ERR1022368.contigs.RAST.CDS.150 or ERR1022368.contigs.RAST.CDS.976 or ERR1022368.contigs.RAST.CDS.1888) and (ERR1022368.contigs.RAST.CDS.638 or ERR1022368.contigs.RAST.CDS.640 or ERR1022368.contigs.RAST.CDS.433)) or (ERR1022368.contigs.RAST.CDS.1664 or ERR1022368.contigs.RAST.CDS.1349 or ERR1022368.contigs.RAST.CDS.1344 or ERR1022368.contigs.RAST.CDS.1756 or ERR1022368.contigs.RAST.CDS.641 or ERR1022368.contigs.RAST.CDS.986 or ERR1022368.contigs.RAST.CDS.1757 or ERR1022368.contigs.RAST.CDS.1343)
   MetaNetX MNXR66727

17. L-cysteinylglycine transport via ABC system
   ATP [cytosol] + L-cysteinylglycine [extracellular space] + H2O [cytosol] → ADP [cytosol] + L-cysteinylglycine [cytosol] + H+ [cytosol] + phosphate [cytosol]
   Genes: (ERR1022368.contigs.RAST.CDS.1156 or ERR1022368.contigs.RAST.CDS.1967) or ERR1022368.contigs.RAST.CDS.1158 or (ERR1022368.contigs.RAST.CDS.1966 or ERR1022368.contigs.RAST.CDS.1157) or (ERR1022368.contigs.RAST.CDS.1203 or ERR1022368.contigs.RAST.CDS.2117 or ERR1022368.contigs.RAST.CDS.1160 or ERR1022368.contigs.RAST.CDS.1205 or ERR1022368.contigs.RAST.CDS.1963 or ERR1022368.contigs.RAST.CDS.1204)
   MetaNetX MNXR1130

18. CO2 Transporter via Diffusion
   CO2 [extracellular space] ⇌ CO2 [cytosol]
   MetaNetX MNXR96810

19. cobalt transport in/out via permease (no H+)
   Co2+ [cytosol] ⇌ Co2+ [extracellular space]
   MetaNetX MNXR82021

20. chromate transport out via proton antiport
   chromate [cytosol] + H+ [extracellular space] ⇌ chromate [extracellular space] + H+ [cytosol]
   Genes: ERR1022368.contigs.RAST.CDS.651
   MetaNetX MNXR79905

21. M-diaminopimelic acid ABC transport
   meso-2,6-Diaminoheptanedioate [extracellular space] + ATP [cytosol] + H2O [cytosol] → meso-2,6-Diaminoheptanedioate [cytosol] + ADP [cytosol] + H+ [cytosol] + phosphate [cytosol]
   MetaNetX MNXR1433

22. Deoxyribose transport via ABC system
   ATP [cytosol] + 2-deoxy-D-ribose [extracellular space] + H2O [cytosol] → ADP [cytosol] + 2-deoxy-D-ribose [cytosol] + H+ [cytosol] + phosphate [cytosol]
   Genes: unknown genes and ERR1022368.contigs.RAST.CDS.866 and unknown gene
   MetaNetX MNXR53371

23. D-Lactate Transport via Proton Symport
   H+ [extracellular space] + D-lactate [extracellular space] ⇌ H+ [cytosol] + D-lactate [cytosol]
   MetaNetX MNXR97838

24. ethanol reversible transport via proton symport
   Ethanol [extracellular space] + H+ [extracellular space] ⇌ Ethanol [cytosol] + H+ [cytosol]

25. iron (II) transport via ABC system
   ATP [cytosol] + Fe2+ [extracellular space] + H2O [cytosol] → ADP [cytosol] + Fe2+ [cytosol] + H+ [cytosol] + phosphate [cytosol]
   Genes: ERR1022368.contigs.RAST.CDS.1988 or ERR1022368.contigs.RAST.CDS.1623
   MetaNetX MNXR2211

26. iron (III) transport via ABC system, EC 3.6.3.30
   ATP [cytosol] + Fe3+ [extracellular space] + H2O [cytosol] → ADP [cytosol] + Fe3+ [cytosol] + H+ [cytosol] + phosphate [cytosol]
   MetaNetX MNXR2227

27. Folate Transport via Proton Symport
   Folate [extracellular space] + H+ [extracellular space] ⇌ Folate [cytosol] + H+ [cytosol]
   MetaNetX MNXR99612

28. formate transport in via proton symport
   Formate [extracellular space] + H+ [extracellular space] ⇌ Formate [cytosol] + H+ [cytosol]
   Genes: ERR1022368.contigs.RAST.CDS.2595
   MetaNetX MNXR2278

29. D-fructose transport via PEP:Pyr PTS
   D-Fructose [extracellular space] + Phosphoenolpyruvate [cytosol] → D-Fructose 1-phosphate [cytosol] + Pyruvate [cytosol]
   Genes: ERR1022368.contigs.RAST.CDS.803 and (ERR1022368.contigs.RAST.CDS.823 or ERR1022368.contigs.RAST.CDS.627) and (ERR1022368.contigs.RAST.CDS.627 or ERR1022368.contigs.RAST.CDS.823) and (ERR1022368.contigs.RAST.CDS.823 or ERR1022368.contigs.RAST.CDS.627) and ERR1022368.contigs.RAST.CDS.1498
   MetaNetX MNXR82881

30. Galactitol transport via PEP:Pyr PTS
   galactitol [extracellular space] + Phosphoenolpyruvate [cytosol] → Galactitol 1-phosphate [cytosol] + Pyruvate [cytosol]
   Genes: ERR1022368.contigs.RAST.CDS.1977 and ERR1022368.contigs.RAST.CDS.803 and ERR1022368.contigs.RAST.CDS.1978 and unknown gene and ERR1022368.contigs.RAST.CDS.1498
   MetaNetX MNXR2532

31. D-galactose transport via ABC system, EC 3.6.3.17
   ATP [cytosol] + D-Galactose [extracellular space] + H2O [cytosol] → ADP [cytosol] + D-Galactose [cytosol] + H+ [cytosol] + phosphate [cytosol]
   MetaNetX MNXR50923

32. D-glucosamine transport via PEP:Pyr PTS
   D-Glucosamine [extracellular space] + Phosphoenolpyruvate [cytosol] → D-Glucosamine 6-phosphate [cytosol] + Pyruvate [cytosol]
   Genes: ERR1022368.contigs.RAST.CDS.1498 and ERR1022368.contigs.RAST.CDS.803
   MetaNetX MNXR2545

33. D-glucose transport via PEP:Pyr PTS
   D-glucose [extracellular space] + Phosphoenolpyruvate [cytosol] → D-Glucose 6-phosphate [cytosol] + Pyruvate [cytosol]
   Genes: (ERR1022368.contigs.RAST.CDS.803 and unknown genes and ERR1022368.contigs.RAST.CDS.1498) or (ERR1022368.contigs.RAST.CDS.1615 and ERR1022368.contigs.RAST.CDS.1615)
   MetaNetX MNXR93928

34. L-glutamine transport via ABC system, EC 3.6.3.21
   ATP [cytosol] + L-glutamine [extracellular space] + H2O [cytosol] → ADP [cytosol] + L-glutamine [cytosol] + H+ [cytosol] + phosphate [cytosol]
   Genes: unknown gene and ERR1022368.contigs.RAST.CDS.2237 and unknown gene
   MetaNetX MNXR2704

35. L-glutamate transport via proton symport, reversible
   L-glutamate [extracellular space] + H+ [extracellular space] ⇌ L-glutamate [cytosol] + H+ [cytosol]
   Genes: ERR1022368.contigs.RAST.CDS.2700
   MetaNetX MNXR31615

36. Glycyl-L-asparagine transport via ABC system
   ATP [cytosol] + Glycyl-L-asparagine [extracellular space] + H2O [cytosol] → ADP [cytosol] + Glycyl-L-asparagine [cytosol] + H+ [cytosol] + phosphate [cytosol]
   Genes: (ERR1022368.contigs.RAST.CDS.1967 or ERR1022368.contigs.RAST.CDS.1156) or ERR1022368.contigs.RAST.CDS.1158 or (ERR1022368.contigs.RAST.CDS.1157 or ERR1022368.contigs.RAST.CDS.1966) or (ERR1022368.contigs.RAST.CDS.1204 or ERR1022368.contigs.RAST.CDS.1963 or ERR1022368.contigs.RAST.CDS.1205 or ERR1022368.contigs.RAST.CDS.1203 or ERR1022368.contigs.RAST.CDS.2117 or ERR1022368.contigs.RAST.CDS.1160)
   MetaNetX MNXR66738

37. Glycyl-L-aspartate transport via ABC system
   ATP [cytosol] + Glycyl-L-aspartate [extracellular space] + H2O [cytosol] → ADP [cytosol] + Glycyl-L-aspartate [cytosol] + H+ [cytosol] + phosphate [cytosol]
   Genes: (ERR1022368.contigs.RAST.CDS.1967 or ERR1022368.contigs.RAST.CDS.1156) or ERR1022368.contigs.RAST.CDS.1158 or (ERR1022368.contigs.RAST.CDS.1966 or ERR1022368.contigs.RAST.CDS.1157) or (ERR1022368.contigs.RAST.CDS.1160 or ERR1022368.contigs.RAST.CDS.2117 or ERR1022368.contigs.RAST.CDS.1203 or ERR1022368.contigs.RAST.CDS.1963 or ERR1022368.contigs.RAST.CDS.1204 or ERR1022368.contigs.RAST.CDS.1205)
   MetaNetX MNXR66732

38. Glycine betaine transport via proton symport, reversible
   glycine betaine [extracellular space] + H+ [extracellular space] ⇌ glycine betaine [cytosol] + H+ [cytosol]
   Genes: ERR1022368.contigs.RAST.CDS.798
   MetaNetX MNXR2745

39. sn-Glycerol 3-phosphate transport via ABC system, EC 3.6.3.20
   ATP [cytosol] + Glycerol 3-phosphate [extracellular space] + H2O [cytosol] → ADP [cytosol] + Glycerol 3-phosphate [cytosol] + H+ [cytosol] + phosphate [cytosol]
   Genes: ERR1022368.contigs.RAST.CDS.2395
   MetaNetX MNXR2750

40. Gly-Cys ABC transporter
   ATP [cytosol] + Gly-Cys [extracellular space] + H2O [cytosol] → ADP [cytosol] + Gly-Cys [cytosol] + H+ [cytosol] + phosphate [cytosol]
   Genes: (ERR1022368.contigs.RAST.CDS.1156 or ERR1022368.contigs.RAST.CDS.1967) or ERR1022368.contigs.RAST.CDS.1158 or (ERR1022368.contigs.RAST.CDS.1966 or ERR1022368.contigs.RAST.CDS.1157) or (ERR1022368.contigs.RAST.CDS.2117 or ERR1022368.contigs.RAST.CDS.1203 or ERR1022368.contigs.RAST.CDS.1160 or ERR1022368.contigs.RAST.CDS.1963 or ERR1022368.contigs.RAST.CDS.1204 or ERR1022368.contigs.RAST.CDS.1205)
   MetaNetX MNXR29608

41. Glycyl-L-glutamine transport via ABC system
   ATP [cytosol] + Glycyl-L-glutamine [extracellular space] + H2O [cytosol] → ADP [cytosol] + Glycyl-L-glutamine [cytosol] + H+ [cytosol] + phosphate [cytosol]
   Genes: (ERR1022368.contigs.RAST.CDS.1967 or ERR1022368.contigs.RAST.CDS.1156) or ERR1022368.contigs.RAST.CDS.1158 or (ERR1022368.contigs.RAST.CDS.1966 or ERR1022368.contigs.RAST.CDS.1157) or (ERR1022368.contigs.RAST.CDS.1963 or ERR1022368.contigs.RAST.CDS.1205 or ERR1022368.contigs.RAST.CDS.1204 or ERR1022368.contigs.RAST.CDS.1203 or ERR1022368.contigs.RAST.CDS.2117 or ERR1022368.contigs.RAST.CDS.1160)
   MetaNetX MNXR66739

42. Glycyl-L-glutamate transport via ABC system
   ATP [cytosol] + Glycyl-L-glutamate [extracellular space] + H2O [cytosol] → ADP [cytosol] + Glycyl-L-glutamate [cytosol] + H+ [cytosol] + phosphate [cytosol]
   Genes: (ERR1022368.contigs.RAST.CDS.1967 or ERR1022368.contigs.RAST.CDS.1156) or ERR1022368.contigs.RAST.CDS.1158 or (ERR1022368.contigs.RAST.CDS.1966 or ERR1022368.contigs.RAST.CDS.1157) or (ERR1022368.contigs.RAST.CDS.1963 or ERR1022368.contigs.RAST.CDS.1205 or ERR1022368.contigs.RAST.CDS.1204 or ERR1022368.contigs.RAST.CDS.2117 or ERR1022368.contigs.RAST.CDS.1203 or ERR1022368.contigs.RAST.CDS.1160)
   MetaNetX MNXR66729

43. Transport of Glycylleucine by the Apical Pept1 Amino Acid Transporters
   Glycylleucine [extracellular space] + H+ [extracellular space] → Glycylleucine [cytosol] + H+ [cytosol]
   Genes: (ERR1022368.contigs.RAST.CDS.1967 or ERR1022368.contigs.RAST.CDS.1156) or ERR1022368.contigs.RAST.CDS.1158 or (ERR1022368.contigs.RAST.CDS.1157 or ERR1022368.contigs.RAST.CDS.1966) or (ERR1022368.contigs.RAST.CDS.1204 or ERR1022368.contigs.RAST.CDS.1963 or ERR1022368.contigs.RAST.CDS.1205 or ERR1022368.contigs.RAST.CDS.2117 or ERR1022368.contigs.RAST.CDS.1203 or ERR1022368.contigs.RAST.CDS.1160)
   MetaNetX MNXR100350

44. Glycyl-L-methionine transport via ABC system
   ATP [cytosol] + Glycyl-L-methionine [extracellular space] + H2O [cytosol] → ADP [cytosol] + Glycyl-L-methionine [cytosol] + H+ [cytosol] + phosphate [cytosol]
   Genes: (ERR1022368.contigs.RAST.CDS.1156 or ERR1022368.contigs.RAST.CDS.1967) or ERR1022368.contigs.RAST.CDS.1158 or (ERR1022368.contigs.RAST.CDS.1157 or ERR1022368.contigs.RAST.CDS.1966) or (ERR1022368.contigs.RAST.CDS.1963 or ERR1022368.contigs.RAST.CDS.1205 or ERR1022368.contigs.RAST.CDS.1204 or ERR1022368.contigs.RAST.CDS.1160 or ERR1022368.contigs.RAST.CDS.2117 or ERR1022368.contigs.RAST.CDS.1203)
   MetaNetX MNXR66730

45. Glycyl-L-phenylalanine transport via ABC system
   ATP [cytosol] + Glycylphenylalanine [extracellular space] + H2O [cytosol] → ADP [cytosol] + Glycylphenylalanine [cytosol] + H+ [cytosol] + phosphate [cytosol]
   Genes: (ERR1022368.contigs.RAST.CDS.1156 or ERR1022368.contigs.RAST.CDS.1967) or ERR1022368.contigs.RAST.CDS.1158 or (ERR1022368.contigs.RAST.CDS.1966 or ERR1022368.contigs.RAST.CDS.1157) or (ERR1022368.contigs.RAST.CDS.1204 or ERR1022368.contigs.RAST.CDS.1963 or ERR1022368.contigs.RAST.CDS.1205 or ERR1022368.contigs.RAST.CDS.2117 or ERR1022368.contigs.RAST.CDS.1203 or ERR1022368.contigs.RAST.CDS.1160)
   MetaNetX MNXR29610

46. Glycyl-L-proline transport via ABC system
   ATP [cytosol] + Glycylproline [extracellular space] + H2O [cytosol] → ADP [cytosol] + Glycylproline [cytosol] + H+ [cytosol] + phosphate [cytosol]
   Genes: (ERR1022368.contigs.RAST.CDS.1156 or ERR1022368.contigs.RAST.CDS.1967) or ERR1022368.contigs.RAST.CDS.1158 or (ERR1022368.contigs.RAST.CDS.1966 or ERR1022368.contigs.RAST.CDS.1157) or (ERR1022368.contigs.RAST.CDS.1963 or ERR1022368.contigs.RAST.CDS.1204 or ERR1022368.contigs.RAST.CDS.1205 or ERR1022368.contigs.RAST.CDS.1160 or ERR1022368.contigs.RAST.CDS.2117 or ERR1022368.contigs.RAST.CDS.1203)
   MetaNetX MNXR27780

47. Glycyl-L-tyrosine transport via ABC system
   ATP [cytosol] + Glycyl-L-tyrosine [extracellular space] + H2O [cytosol] → ADP [cytosol] + Glycyl-L-tyrosine [cytosol] + H+ [cytosol] + phosphate [cytosol]
   Genes: (ERR1022368.contigs.RAST.CDS.1967 or ERR1022368.contigs.RAST.CDS.1156) or ERR1022368.contigs.RAST.CDS.1158 or (ERR1022368.contigs.RAST.CDS.1157 or ERR1022368.contigs.RAST.CDS.1966) or (ERR1022368.contigs.RAST.CDS.2117 or ERR1022368.contigs.RAST.CDS.1160 or ERR1022368.contigs.RAST.CDS.1203 or ERR1022368.contigs.RAST.CDS.1963 or ERR1022368.contigs.RAST.CDS.1205 or ERR1022368.contigs.RAST.CDS.1204)
   MetaNetX MNXR29611

48. H2O Transport via Diffusion
   H2O [extracellular space] ⇌ H2O [cytosol]
   MetaNetX MNXR98641

49. Heme transport via ABC system, EC 3.6.3.41
   ATP [cytosol] + H2O [cytosol] + Protoheme [extracellular space] → ADP [cytosol] + H+ [cytosol] + Protoheme [cytosol] + phosphate [cytosol]
   MetaNetX MNXR76153

50. Mercury (Hg+2) ABC transporter
   ATP [cytosol] + H2O [cytosol] + Hg2+ [cytosol] → ADP [cytosol] + H+ [cytosol] + Hg2+ [extracellular space] + phosphate [cytosol]
   Genes: ERR1022368.contigs.RAST.CDS.853 or ERR1022368.contigs.RAST.CDS.242 or ERR1022368.contigs.RAST.CDS.1829
   MetaNetX MNXR2956

51. Hypoxanthine Transport
   Hypoxanthine [extracellular space] ⇌ Hypoxanthine [cytosol]
   Genes: ERR1022368.contigs.RAST.CDS.2400
   MetaNetX MNXR100749

52. Lactose transport via PEP:Pyr PTS, EC 2.8.3.1
   Lactose [extracellular space] + Phosphoenolpyruvate [cytosol] → Lactose 6-phosphate [cytosol] + Pyruvate [cytosol]
   Genes: ERR1022368.contigs.RAST.CDS.1898 or ERR1022368.contigs.RAST.CDS.1899 or ERR1022368.contigs.RAST.CDS.1898
   MetaNetX MNXR3198

53. L-leucine reversible transport via proton symport
   H+ [extracellular space] + L-leucine [extracellular space] ⇌ H+ [cytosol] + L-leucine [cytosol]
   MetaNetX MNXR3223

54. L-Lactate Reversible Transport via Proton Symport
   H+ [extracellular space] + L-lactate [extracellular space] ⇌ H+ [cytosol] + L-lactate [cytosol]
   Genes: ERR1022368.contigs.RAST.CDS.2396
   MetaNetX MNXR101277

55. maltose transport via PEP:Pyr PTS
   Maltose [extracellular space] + Phosphoenolpyruvate [cytosol] → Maltose 6-phosphate [cytosol] + Pyruvate [cytosol]
   Genes: ERR1022368.contigs.RAST.CDS.1498 and ERR1022368.contigs.RAST.CDS.1615 and ERR1022368.contigs.RAST.CDS.1615 and ERR1022368.contigs.RAST.CDS.803
   MetaNetX MNXR3404

56. D-mannose transport via PEP:Pyr PTS
   D-Mannose [extracellular space] + Phosphoenolpyruvate [cytosol] → D-Mannose 6-phosphate [cytosol] + Pyruvate [cytosol]
   Genes: (ERR1022368.contigs.RAST.CDS.2571 or ERR1022368.contigs.RAST.CDS.1611) or (ERR1022368.contigs.RAST.CDS.1498 and ERR1022368.contigs.RAST.CDS.803 and (ERR1022368.contigs.RAST.CDS.2573 or ERR1022368.contigs.RAST.CDS.1613) and (ERR1022368.contigs.RAST.CDS.2574 or ERR1022368.contigs.RAST.CDS.1613) and ERR1022368.contigs.RAST.CDS.1612)
   MetaNetX MNXR3429

57. L-methionyl-L-alanine transport via ABC system
   ATP [cytosol] + H2O [cytosol] + L-methionyl-L-alanine [extracellular space] → ADP [cytosol] + H+ [cytosol] + L-methionyl-L-alanine [cytosol] + phosphate [cytosol]
   Genes: (ERR1022368.contigs.RAST.CDS.1156 or ERR1022368.contigs.RAST.CDS.1967) or ERR1022368.contigs.RAST.CDS.1158 or (ERR1022368.contigs.RAST.CDS.1157 or ERR1022368.contigs.RAST.CDS.1966) or (ERR1022368.contigs.RAST.CDS.1963 or ERR1022368.contigs.RAST.CDS.1205 or ERR1022368.contigs.RAST.CDS.1204 or ERR1022368.contigs.RAST.CDS.2117 or ERR1022368.contigs.RAST.CDS.1203 or ERR1022368.contigs.RAST.CDS.1160)
   MetaNetX MNXR79907

58. D-methionine transport via ABC system
   ATP [cytosol] + H2O [cytosol] + D-Methionine [extracellular space] → ADP [cytosol] + H+ [cytosol] + D-Methionine [cytosol] + phosphate [cytosol]
   Genes: ERR1022368.contigs.RAST.CDS.204 and unknown gene and ERR1022368.contigs.RAST.CDS.207
   MetaNetX MNXR3489

59. L-methionine S-oxide transport via ABC system
   ATP [cytosol] + H2O [cytosol] + L-Methionine Sulfoxide [extracellular space] → ADP [cytosol] + H+ [cytosol] + L-Methionine Sulfoxide [cytosol] + phosphate [cytosol]
   Genes: ERR1022368.contigs.RAST.CDS.204 and unknown gene and ERR1022368.contigs.RAST.CDS.207
   MetaNetX MNXR3496

60. L-methionine R-oxide transport via ABC system
   ATP [cytosol] + H2O [cytosol] + L-methionine-R-sulfoxide [extracellular space] → ADP [cytosol] + H+ [cytosol] + L-methionine-R-sulfoxide [cytosol] + phosphate [cytosol]
   Genes: ERR1022368.contigs.RAST.CDS.207 and ERR1022368.contigs.RAST.CDS.204 and unknown gene
   MetaNetX MNXR27805

61. L-methionine transport via ABC system
   ATP [cytosol] + H2O [cytosol] + L-methionine [extracellular space] → ADP [cytosol] + H+ [cytosol] + L-methionine [cytosol] + phosphate [cytosol]
   Genes: unknown gene and ERR1022368.contigs.RAST.CDS.204 and ERR1022368.contigs.RAST.CDS.207
   MetaNetX MNXR3503

62. magnesium transport via ABC system, EC 3.6.3.2
   ATP [cytosol] + H2O [cytosol] + magnesium [extracellular space] → ADP [cytosol] + H+ [cytosol] + magnesium [cytosol] + phosphate [cytosol]
   MetaNetX MNXR3513

63. Menaquinone secretion (menaquinone 7)
   Menaquinone 7 [extracellular space] → Menaquinone 7 [cytosol]
   MetaNetX MNXR80882

64. mannitol transport via PEP:Pyr PTS
   D-Mannitol [extracellular space] + Phosphoenolpyruvate [cytosol] → D-Mannitol 1-phosphate [cytosol] + Pyruvate [cytosol]
   Genes: unknown genes and ERR1022368.contigs.RAST.CDS.803 and unknown gene and ERR1022368.contigs.RAST.CDS.1498
   MetaNetX MNXR38088

65. manganese transport in via proton symport
   H+ [extracellular space] + Mn2+ [extracellular space] → H+ [cytosol] + Mn2+ [cytosol]
   MetaNetX MNXR69476

66. Sodium Proton Antiporter (H:Na Is 1:1)
   H+ [extracellular space] + Sodium [cytosol] ⇌ H+ [cytosol] + Sodium [extracellular space]
   Genes: ERR1022368.contigs.RAST.CDS.1176 or (ERR1022368.contigs.RAST.CDS.1176 and unknown gene)
   MetaNetX MNXR101803

67. Transport of Ammonium ion, EC 3.2.1.18
   Ammonium [extracellular space] ⇌ Ammonium [cytosol]
   MetaNetX MNXR82602

68. NMN permease
   NMN [extracellular space] → NMN [cytosol]
   Genes: ERR1022368.contigs.RAST.CDS.1427
   MetaNetX MNXR3830

69. O2 transport in via diffusion
   O2 [extracellular space] → O2 [cytosol]

70. Lead (Pb+2) ABC transporter
   ATP [cytosol] + H2O [cytosol] + Lead [cytosol] → ADP [cytosol] + H+ [cytosol] + Lead [extracellular space] + phosphate [cytosol]
   Genes: ERR1022368.contigs.RAST.CDS.853 or ERR1022368.contigs.RAST.CDS.1829 or ERR1022368.contigs.RAST.CDS.242
   MetaNetX MNXR94339

71. L-phenylalanine reversible transport via proton symport
   H+ [extracellular space] + L-phenylalanine [extracellular space] ⇌ H+ [cytosol] + L-phenylalanine [cytosol]
   MetaNetX MNXR29122

72. phosphate transport via ABC system, EC 3.6.3.27
   ATP [cytosol] + H2O [cytosol] + phosphate [extracellular space] → ADP [cytosol] + H+ [cytosol] + 2 phosphate [cytosol]
   Genes: ERR1022368.contigs.RAST.CDS.358 and ERR1022368.contigs.RAST.CDS.357 and ERR1022368.contigs.RAST.CDS.359 and ERR1022368.contigs.RAST.CDS.356
   MetaNetX MNXR4293

73. PIt7ir
   3 Sodium [extracellular space] + phosphate [extracellular space] → 3 Sodium [cytosol] + phosphate [cytosol]
   Genes: ERR1022368.contigs.RAST.CDS.2233 or ERR1022368.contigs.RAST.CDS.2061 or ERR1022368.contigs.RAST.CDS.2232

74. Pantothenate sodium symporter
   Sodium [extracellular space] + (R)-Pantothenate [extracellular space] → Sodium [cytosol] + (R)-Pantothenate [cytosol]
   MetaNetX MNXR103054

75. Putrescine-ABC transport, EC 3.6.3.31
   ATP [cytosol] + H2O [cytosol] + Putrescine [extracellular space] → ADP [cytosol] + H+ [cytosol] + phosphate [cytosol] + Putrescine [cytosol]
   Genes: ERR1022368.contigs.RAST.CDS.436 and unknown gene and ERR1022368.contigs.RAST.CDS.437 and unknown genes and ERR1022368.contigs.RAST.CDS.435
   MetaNetX MNXR29076

76. riboflavin transport in via proton symport reversible
   H+ [extracellular space] + Riboflavin [extracellular space] ⇌ H+ [cytosol] + Riboflavin [cytosol]
   Genes: ERR1022368.contigs.RAST.CDS.2676 or ERR1022368.contigs.RAST.CDS.2674
   MetaNetX MNXR4624

77. salicin transport via PEP:Pyr PTS
   Phosphoenolpyruvate [cytosol] + Salicin [extracellular space] → Pyruvate [cytosol] + Salicin 6-phosphate [cytosol]
   Genes: (ERR1022368.contigs.RAST.CDS.1001 or ERR1022368.contigs.RAST.CDS.1296 or ERR1022368.contigs.RAST.CDS.1907 or ERR1022368.contigs.RAST.CDS.2383 or ERR1022368.contigs.RAST.CDS.1127) and (ERR1022368.contigs.RAST.CDS.2383 or ERR1022368.contigs.RAST.CDS.1127 or ERR1022368.contigs.RAST.CDS.1296 or ERR1022368.contigs.RAST.CDS.1001 or ERR1022368.contigs.RAST.CDS.1907) and ERR1022368.contigs.RAST.CDS.803 and ERR1022368.contigs.RAST.CDS.1498 and (ERR1022368.contigs.RAST.CDS.2383 or ERR1022368.contigs.RAST.CDS.1127 or ERR1022368.contigs.RAST.CDS.1001 or ERR1022368.contigs.RAST.CDS.1296 or ERR1022368.contigs.RAST.CDS.1907)
   MetaNetX MNXR55898

78. D sorbitol transport via PEPPyr PTS
   Phosphoenolpyruvate [cytosol] + D-glucitol [extracellular space] → Pyruvate [cytosol] + D-Sorbitol 6-phosphate [cytosol]
   Genes: unknown genes and ERR1022368.contigs.RAST.CDS.803 and ERR1022368.contigs.RAST.CDS.1498 and unknown gene
   MetaNetX MNXR4785

79. Siroheme transport via ABC system
   ATP [cytosol] + H2O [cytosol] + Siroheme [extracellular space] → ADP [cytosol] + H+ [cytosol] + phosphate [cytosol] + Siroheme [cytosol]

80. sulfate transport in via proton symport
   H+ [extracellular space] + sulfate [extracellular space] ⇌ H+ [cytosol] + sulfate [cytosol]
   Genes: ERR1022368.contigs.RAST.CDS.2707
   MetaNetX MNXR4870

81. spermidine transport via ABC system, EC 3.6.3.31
   ATP [cytosol] + H2O [cytosol] + Spermidine [extracellular space] → ADP [cytosol] + H+ [cytosol] + phosphate [cytosol] + Spermidine [cytosol]
   Genes: unknown gene and ERR1022368.contigs.RAST.CDS.435 and unknown genes and ERR1022368.contigs.RAST.CDS.437 and ERR1022368.contigs.RAST.CDS.436
   MetaNetX MNXR29075

82. stachyose transport via ABC system (import)
   ATP [cytosol] + H2O [cytosol] + Stachyose [extracellular space] → ADP [cytosol] + H+ [cytosol] + phosphate [cytosol] + Stachyose [cytosol]

83. Succinate transport via diffusion
   Succinate [cytosol] ⇌ Succinate [extracellular space]

84. sucrose transport via PEP:Pyr PTS, EC 2.7.1.69
   Phosphoenolpyruvate [cytosol] + Sucrose [extracellular space] → Pyruvate [cytosol] + Sucrose 6-phosphate [cytosol]
   Genes: ERR1022368.contigs.RAST.CDS.1498 and unknown genes and ERR1022368.contigs.RAST.CDS.803
   MetaNetX MNXR4963

85. thiamine transport via ABC system
   ATP [cytosol] + H2O [cytosol] + Thiamin [extracellular space] → ADP [cytosol] + H+ [cytosol] + phosphate [cytosol] + Thiamin [cytosol]
   MetaNetX MNXR5051

86. trehalose transport via PEP:Pyr PTS, EC 2.7.1.69
   Phosphoenolpyruvate [cytosol] + Trehalose [extracellular space] → Pyruvate [cytosol] + alpha,alpha-Trehalose 6-phosphate [cytosol]
   Genes: ERR1022368.contigs.RAST.CDS.803 and unknown genes and ERR1022368.contigs.RAST.CDS.1498
   MetaNetX MNXR5126

87. L-tyrosine reversible transport via proton symport
   H+ [extracellular space] + L-tyrosine [extracellular space] ⇌ H+ [cytosol] + L-tyrosine [cytosol]
   MetaNetX MNXR5180

88. xanthine transport in via proton symport
   H+ [extracellular space] + Xanthine [extracellular space] → H+ [cytosol] + Xanthine [cytosol]
   Genes: ERR1022368.contigs.RAST.CDS.1495 or ERR1022368.contigs.RAST.CDS.1497 or ERR1022368.contigs.RAST.CDS.1496

89. zinc transport via ABC system, EC 3.6.3.5
   ATP [cytosol] + H2O [cytosol] + Zinc [extracellular space] → ADP [cytosol] + H+ [cytosol] + phosphate [cytosol] + Zinc [cytosol]
   Genes: ERR1022368.contigs.RAST.CDS.1440 and ERR1022368.contigs.RAST.CDS.1439 and ERR1022368.contigs.RAST.CDS.1438
   MetaNetX MNXR5385

90. Major Facilitator (Mfs) Tcdb:2.A.18.6.3
   L-glutamate [extracellular space] + Sodium [extracellular space] → L-glutamate [cytosol] + Sodium [cytosol]
   Genes: ERR1022368.contigs.RAST.CDS.2700

91. Major Facilitator(MFS) TCDB:2.A.1.14.6
   Chloride [extracellular space] ⇌ Chloride [cytosol]
   Genes: ERR1022368.contigs.RAST.CDS.1973 or ERR1022368.contigs.RAST.CDS.2098
   MetaNetX MNXR1218

92. Copper transport via ABC system, EC 3.6.3.4
   ATP [cytosol] + Cu2+ [extracellular space] + H2O [cytosol] → ADP [cytosol] + Cu2+ [cytosol] + H+ [cytosol] + phosphate [cytosol]
   Genes: ERR1022368.contigs.RAST.CDS.853 or ERR1022368.contigs.RAST.CDS.242 or ERR1022368.contigs.RAST.CDS.1829
   MetaNetX MNXR19990

93. Copper export via ATPase, EC 3.6.3, 3.6.3.4
   ATP [cytosol] + Cu2+ [cytosol] + H2O [cytosol] → ADP [cytosol] + Cu2+ [extracellular space] + H+ [cytosol] + phosphate [cytosol]
   Genes: ERR1022368.contigs.RAST.CDS.242 or ERR1022368.contigs.RAST.CDS.1829 or ERR1022368.contigs.RAST.CDS.853
   MetaNetX MNXR19990

94. potassium transport via uniport reversible (facilitated diffusion)
   potassium [extracellular space] ⇌ potassium [cytosol]
   MetaNetX MNXR3189

95. potassium proton antiporter irreversible
   H+ [extracellular space] + potassium [cytosol] → H+ [cytosol] + potassium [extracellular space]
   Genes: ERR1022368.contigs.RAST.CDS.2341 or (ERR1022368.contigs.RAST.CDS.634 or ERR1022368.contigs.RAST.CDS.820) or (ERR1022368.contigs.RAST.CDS.819 or ERR1022368.contigs.RAST.CDS.2342 or ERR1022368.contigs.RAST.CDS.818 or ERR1022368.contigs.RAST.CDS.635)

96. D-ribose transport out via ABC system
   ATP [cytosol] + H2O [cytosol] + D-ribose [cytosol] → ADP [cytosol] + H+ [cytosol] + phosphate [cytosol] + D-ribose [extracellular space]
   Genes: unknown gene and ERR1022368.contigs.RAST.CDS.866 and unknown genes
   MetaNetX MNXR69860

97. D-ribose transport via ABC system, EC 3.6.3.17
   ATP [cytosol] + H2O [cytosol] + D-ribose [extracellular space] → ADP [cytosol] + H+ [cytosol] + phosphate [cytosol] + D-ribose [cytosol]
   Genes: unknown gene and ERR1022368.contigs.RAST.CDS.866 and unknown genes
   MetaNetX MNXR69860

Genes: ERR1022368.contigs.RAST.CDS.1498, ERR1022368.contigs.RAST.CDS.2292, ERR1022368.contigs.RAST.CDS.803, ERR1022368.contigs.RAST.CDS.1156, ERR1022368.contigs.RAST.CDS.1967, ERR1022368.contigs.RAST.CDS.1158, ERR1022368.contigs.RAST.CDS.1966, ERR1022368.contigs.RAST.CDS.1157, ERR1022368.contigs.RAST.CDS.1160, ERR1022368.contigs.RAST.CDS.2117, ERR1022368.contigs.RAST.CDS.1203, ERR1022368.contigs.RAST.CDS.1963, ERR1022368.contigs.RAST.CDS.1205, ERR1022368.contigs.RAST.CDS.1204, ERR1022368.contigs.RAST.CDS.1127, ERR1022368.contigs.RAST.CDS.2383, ERR1022368.contigs.RAST.CDS.1907, ERR1022368.contigs.RAST.CDS.1001, ERR1022368.contigs.RAST.CDS.1296, ERR1022368.contigs.RAST.CDS.798, ERR1022368.contigs.RAST.CDS.1944, ERR1022368.contigs.RAST.CDS.242, ERR1022368.contigs.RAST.CDS.1829, ERR1022368.contigs.RAST.CDS.853, ERR1022368.contigs.RAST.CDS.695, ERR1022368.contigs.RAST.CDS.1851, ERR1022368.contigs.RAST.CDS.1628, ERR1022368.contigs.RAST.CDS.129, ERR1022368.contigs.RAST.CDS.1763, ERR1022368.contigs.RAST.CDS.885, ERR1022368.contigs.RAST.CDS.124, ERR1022368.contigs.RAST.CDS.1242, ERR1022368.contigs.RAST.CDS.1695, ERR1022368.contigs.RAST.CDS.987, ERR1022368.contigs.RAST.CDS.1682, ERR1022368.contigs.RAST.CDS.1153, ERR1022368.contigs.RAST.CDS.402, ERR1022368.contigs.RAST.CDS.642, ERR1022368.contigs.RAST.CDS.1320, ERR1022368.contigs.RAST.CDS.150, ERR1022368.contigs.RAST.CDS.976, ERR1022368.contigs.RAST.CDS.1888, ERR1022368.contigs.RAST.CDS.638, ERR1022368.contigs.RAST.CDS.640, ERR1022368.contigs.RAST.CDS.433, ERR1022368.contigs.RAST.CDS.1664, ERR1022368.contigs.RAST.CDS.1349, ERR1022368.contigs.RAST.CDS.1344, ERR1022368.contigs.RAST.CDS.1756, ERR1022368.contigs.RAST.CDS.641, ERR1022368.contigs.RAST.CDS.986, ERR1022368.contigs.RAST.CDS.1757, ERR1022368.contigs.RAST.CDS.1343, ERR1022368.contigs.RAST.CDS.651, ERR1022368.contigs.RAST.CDS.866, ERR1022368.contigs.RAST.CDS.1988, ERR1022368.contigs.RAST.CDS.1623, ERR1022368.contigs.RAST.CDS.2595, ERR1022368.contigs.RAST.CDS.823, ERR1022368.contigs.RAST.CDS.627, ERR1022368.contigs.RAST.CDS.1977, ERR1022368.contigs.RAST.CDS.1978, ERR1022368.contigs.RAST.CDS.1615, ERR1022368.contigs.RAST.CDS.2237, ERR1022368.contigs.RAST.CDS.2700, ERR1022368.contigs.RAST.CDS.2395, ERR1022368.contigs.RAST.CDS.2400, ERR1022368.contigs.RAST.CDS.2341, ERR1022368.contigs.RAST.CDS.634, ERR1022368.contigs.RAST.CDS.820, ERR1022368.contigs.RAST.CDS.819, ERR1022368.contigs.RAST.CDS.2342, ERR1022368.contigs.RAST.CDS.818, ERR1022368.contigs.RAST.CDS.635, ERR1022368.contigs.RAST.CDS.1898, ERR1022368.contigs.RAST.CDS.1899, ERR1022368.contigs.RAST.CDS.2396, ERR1022368.contigs.RAST.CDS.2571, ERR1022368.contigs.RAST.CDS.1611, ERR1022368.contigs.RAST.CDS.2573, ERR1022368.contigs.RAST.CDS.1613, ERR1022368.contigs.RAST.CDS.2574, ERR1022368.contigs.RAST.CDS.1612, ERR1022368.contigs.RAST.CDS.204, ERR1022368.contigs.RAST.CDS.207, ERR1022368.contigs.RAST.CDS.1176, ERR1022368.contigs.RAST.CDS.1427, ERR1022368.contigs.RAST.CDS.358, ERR1022368.contigs.RAST.CDS.357, ERR1022368.contigs.RAST.CDS.359, ERR1022368.contigs.RAST.CDS.356, ERR1022368.contigs.RAST.CDS.2233, ERR1022368.contigs.RAST.CDS.2061, ERR1022368.contigs.RAST.CDS.2232, ERR1022368.contigs.RAST.CDS.436, ERR1022368.contigs.RAST.CDS.437, ERR1022368.contigs.RAST.CDS.435, ERR1022368.contigs.RAST.CDS.2676, ERR1022368.contigs.RAST.CDS.2674, ERR1022368.contigs.RAST.CDS.2707, ERR1022368.contigs.RAST.CDS.1495, ERR1022368.contigs.RAST.CDS.1497, ERR1022368.contigs.RAST.CDS.1496, ERR1022368.contigs.RAST.CDS.1440, ERR1022368.contigs.RAST.CDS.1439, ERR1022368.contigs.RAST.CDS.1438, ERR1022368.contigs.RAST.CDS.1973, ERR1022368.contigs.RAST.CDS.2098

Subsystem: Transport, extracellular